Selenocompound metabolism in Enterococcus sp. HSIEG1
Subsystem of 1316414.3 (emmamglass/PATHGENN), a genome-scale metabolic model of Enterococcus sp. HSIEG1. It holds 8 reactions and 25 genes.
The model file names no subsystems; reactions are grouped by the subsystem or pathway that their identifiers have in BiGG, VMH, KEGG or MetaCyc, so a group may be only a fragment of its pathway.
The model names genes by KEGG entries, such as ksc:CD178_02331. These are probably homologs, not this organism's own genes.

- Selenate + ATP ⇌ PPi + Adenylylselenate in the cytosol. ATP:selenate adenylyltransferase (EC 2.7.7.4), encoded by ksc:CD178_02331 or fer:FNB15_04195 or sbj:CF168_16470 or rpd:RPD_1153 or pmob:HG718_01310 or gur:Gura_3828.
- Selenite + 3 NADPH + 4 H+ ⇌ Selenide + 3 H2O + 3 NADP in the cytosol. Hydrogen selenide:NADP+ oxidoreductase (EC 1.8.1.-, 1.8.1.9), encoded by kan:IMCC3317_37380 or ecas:ECBG_00702 or sphz:E3D81_00260 or tfa:BW733_11380 or tum:CBW65_01530 or taci:TDSAC_0959.
- H2O + ATP + Selenide ⇌ Phosphate + AMP + H+ + Selenophosphate in the cytosol. Selenide,Water Dikinase (EC 2.7.9.3), encoded by hpse:HPF_13580 or boo:E2K80_09035.
- Selenophosphate + L-Seryl-tRNA(Sec) ⇌ L-Selenocysteinyl-tRNA(Sec) + Phosphate + 2 H+ in the cytosol. Selenocysteine synthase (EC 2.9.1.1), encoded by efu:HMPREF0351_11041 or ega:AL523_15550 or efa:EF2976.
- Methylselenic acid + 2 NADPH + 3 H+ ⇌ Methaneselenol + 2 H2O + 2 NADP in the cytosol. methaneselenol:NADP+ oxidoreductase (EC 1.8.1.9), encoded by kan:IMCC3317_37380 or ecas:ECBG_00702 or sphz:E3D81_00260 or tfa:BW733_11380 or tum:CBW65_01530 or taci:TDSAC_0959.
- Selenocysteine + O-Phosphorylhomoserine ⇌ Phosphate + Selenocystathionine in the cytosol. O-phosphorylhomoserine phosphate-lyase (adding selenocysteine) (EC 2.5.1.48), encoded by ega:AL523_16470.
- Selenocystathionine + H2O ⇌ Selenohomocysteine + NH3 + Pyruvate in the cytosol. Selenocystathionine L-homocysteine-lyase (deaminating) (EC 4.4.1.8), encoded by tta:Theth_1508 or ecas:ECBG_01774 or thl:TEH_20550 or egv:EGCR1_16535 or ecas:ECBG_00810.
- 5-Methyltetrahydropteroyltri-L-glutamate + Selenohomocysteine ⇌ Selenomethionine + Tetrahydropteroyltri-L-glutamate in the cytosol. 5-methyltetrahydropteroyltri-L-glutamate:L-selenohomocysteine Se-methyltransferase (EC 2.1.1.13, 2.1.1.14), encoded by ess:ATZ33_08560 or daa:AKL17_2636.